Aminosugar metabolism in Escherichia coli O157 H7 str FRIK2000
Subsystem of AGORA2 Escherichia coli O157 H7 str FRIK2000, a genome-scale metabolic model of Escherichia coli O157 H7 str FRIK2000, version 2.01. It holds 13 reactions and 13 genes.

1. N-Acetylneuraminate lyase (ACNML), EC 4.1.3.3
   N-acetylneuraminate → N-acetyl-D-mannosamine + Pyruvate  (cytosol)
   Genes: MBRIFRIK2000_RS0127015

2. N-Acetyl-D-Mannosamine Kinase (AMANK), EC 2.7.1.60
   N-acetyl-D-mannosamine + ATP → N-acetyl-D-mannosamine 6-phosphate(2-) + ADP + H+  (cytosol)
   Genes: MBRIFRIK2000_RS0127000

3. N-acetylmannosamine 6-phosphate epimerase (AMANAPEr), EC 5.1.3.9
   N-acetyl-D-mannosamine 6-phosphate(2-) ⇌ N-acetyl-D-glucosamine 6-phosphate(2-)  (cytosol)
   Genes: MBRIFRIK2000_RS0127005

4. N-Acetylglucosamine-6-Phosphate Deacetylase (AGDC), EC 3.5.1.25
   N-acetyl-D-glucosamine 6-phosphate(2-) + H2O → Acetate + D-Glucosamine 6-phosphate  (cytosol)
   Genes: MBRIFRIK2000_RS0105965

5. Glucosamine-6-Phosphate Deaminase (G6PDA), EC 3.5.99.6
   D-Glucosamine 6-phosphate + H2O → D-Fructose 6-phosphate + Ammonium  (cytosol)
   Genes: MBRIFRIK2000_RS0105970

6. Glutamine-Fructose-6-Phosphate Transaminase (GF6PTA), EC 2.6.1.16
   D-Fructose 6-phosphate + L-glutamine → D-Glucosamine 6-phosphate + L-glutamate  (cytosol)
   Genes: 637388.3.2990.peg

7. UDP-N-acetyl-D-glucosamine 2-epimerase (Hydrolysis) (UAG2EMA), EC 3.2.1.183, 5.1.3.14, 5.1.3.7
   H2O + UDP-N-acetyl-alpha-D-glucosamine(2-) ⇌ N-acetyl-D-mannosamine + H+ + UDP  (cytosol)
   Genes: MBRIFRIK2000_RS0113375

8. UDP-N-Acetylglucosamine Diphosphorylase (UAGDP), EC 2.7.7.23
   N-Acetyl-D-glucosamine 1-phosphate + H+ + UTP → Diphosphate + UDP-N-acetyl-alpha-D-glucosamine(2-)  (cytosol)
   Genes: 637388.3.2991_5_4.peg

9. UDP-N-acetylglucosamine 2-epimerase (UAG2E), EC 5.1.3.14
   UDP-N-acetyl-alpha-D-glucosamine(2-) ⇌ UDP-N-acetyl-D-mannosamine  (cytosol)
   Genes: MBRIFRIK2000_RS0113375

10. UDP-N-acetyl-D-mannosamine oxidoreductase (UACMAMO), EC 1.1.1.336
   H2O + 2 NAD+ + UDP-N-acetyl-D-mannosamine → 3 H+ + 2 NADH + UDP-N-acetyl-D-mannosaminouronate  (cytosol)
   Genes: MBRIFRIK2000_RS0113380

11. UDP-N-Acetylglucosamine 4-Epimerase (UAG4E), EC 5.1.3.7
   UDP-N-acetyl-alpha-D-glucosamine(2-) ⇌ UDP-N-acetyl-D-galactosamine(2-)  (cytosol)
   Genes: MBRIFRIK2000_RS0107635 or (MBRIFRIK2000_RS0111055 or MBRIFRIK2000_RS0107635)

12. UDP-N-acetylglucosamine acyltransferase (UAGAAT), EC 2.3.1.129
   (R)-3-Hydroxytetradecanoyl-[acyl-carrier protein] + UDP-N-acetyl-alpha-D-glucosamine(2-) ⇌ acyl carrier protein + UDP-3-O-(3-hydroxytetradecanoyl)-N-acetylglucosamine  (cytosol)
   Genes: MBRIFRIK2000_RS0120445

13. UDP-N-acetylglucosamine 1-carboxyvinyltransferase (EC 2.5.1.7) (UAGCVT_r)
   Phosphoenolpyruvate + UDP-N-acetyl-alpha-D-glucosamine(2-) ⇌ phosphate + UDP-N-acetyl-3-O-(1-carboxyvinyl)-D-glucosamine  (cytosol)
   Genes: MBRIFRIK2000_RS0126865